A KEGG organism pathway
Organism: Pseudomonas paraeruginosa PA7 (Prokaryotes > Bacteria > other Gammaproteobacteria > Pseudomonas)
The steps and any description are KEGG's general ones. This genome's genes are matched to them by orthology.

[Reaction sequence 1]
1. Benzoate => (1R,6S)-1,6-Dihydroxycyclohexa-2,4-diene-1-carboxylate. Benzoate + NADH + H+ + Oxygen <=> (1R,6S)-1,6-Dihydroxycyclohexa-2,4-diene-1-carboxylate + NAD+ (R05621, EC 1.14.12.10). Catalysed by benzoate/toluate 1,2-dioxygenase subunit alpha: benA (PSPA7_2719); benzoate/toluate 1,2-dioxygenase subunit beta: benB (PSPA7_2720); benzoate/toluate 1,2-dioxygenase reductase component: xylZ (PSPA7_2721).
2. (1R,6S)-1,6-Dihydroxycyclohexa-2,4-diene-1-carboxylate => Catechol. (1R,6S)-1,6-Dihydroxycyclohexa-2,4-diene-1-carboxylate + NAD+ <=> Catechol + NADH + CO2 + H+ (R00813, EC 1.3.1.25). Catalysed by dihydroxycyclohexadiene carboxylate dehydrogenase: xylL (PSPA7_2722).
3. New starting compound: Toluate => cis-1,2-Dihydroxy-4-methylcyclohexa-3,5-diene-1-carboxylate. Toluate + Oxygen + NADH + H+ <=> cis-1,2-Dihydroxy-4-methylcyclohexa-3,5-diene-1-carboxylate + NAD+ (R05290, EC 1.14.12.-). Catalysed by benzoate/toluate 1,2-dioxygenase subunit alpha: benA; benzoate/toluate 1,2-dioxygenase subunit beta: benB; benzoate/toluate 1,2-dioxygenase reductase component: xylZ.
4. cis-1,2-Dihydroxy-4-methylcyclohexa-3,5-diene-1-carboxylate => 4-Methylcatechol. cis-1,2-Dihydroxy-4-methylcyclohexa-3,5-diene-1-carboxylate + NAD+ <=> 4-Methylcatechol + CO2 + NADH + H+ (R05292, EC 1.3.1.67). Catalysed by dihydroxycyclohexadiene carboxylate dehydrogenase: xylL.
5. New starting compound: o-Toluate => 1,2-Dihydroxy-6-methylcyclohexa-3,5-dienecarboxylate. o-Toluate + Oxygen + NADH + H+ <=> 1,2-Dihydroxy-6-methylcyclohexa-3,5-dienecarboxylate + NAD+ (R05428, EC 1.14.12.-). Catalysed by benzoate/toluate 1,2-dioxygenase subunit alpha: benA; benzoate/toluate 1,2-dioxygenase subunit beta: benB; benzoate/toluate 1,2-dioxygenase reductase component: xylZ.
6. 1,2-Dihydroxy-6-methylcyclohexa-3,5-dienecarboxylate => 2,3-Dihydroxytoluene. 1,2-Dihydroxy-6-methylcyclohexa-3,5-dienecarboxylate + NAD+ <=> 2,3-Dihydroxytoluene + NADH + CO2 + H+ (R05314, EC 1.3.1.68). Catalysed by dihydroxycyclohexadiene carboxylate dehydrogenase: xylL.
7. New starting compound: m-Methylbenzoate => 1,6-Dihydroxy-5-methylcyclohexa-2,4-dienecarboxylate. m-Methylbenzoate + NADH + Oxygen + H+ <=> 1,6-Dihydroxy-5-methylcyclohexa-2,4-dienecarboxylate + NAD+ (R05665, EC 1.14.12.-). Catalysed by benzoate/toluate 1,2-dioxygenase subunit alpha: benA; benzoate/toluate 1,2-dioxygenase subunit beta: benB; benzoate/toluate 1,2-dioxygenase reductase component: xylZ.
8. 1,6-Dihydroxy-5-methylcyclohexa-2,4-dienecarboxylate => 2,3-Dihydroxytoluene. 1,6-Dihydroxy-5-methylcyclohexa-2,4-dienecarboxylate + NAD+ <=> 2,3-Dihydroxytoluene + CO2 + NADH + H+ (R05309, EC 1.3.1.-). Catalysed by dihydroxycyclohexadiene carboxylate dehydrogenase: xylL.

[Reaction sequence 2]
1. 3,4-Dihydroxyphenylacetate => 2-Hydroxy-5-carboxymethylmuconate semialdehyde. 3,4-Dihydroxyphenylacetate + Oxygen <=> 2-Hydroxy-5-carboxymethylmuconate semialdehyde (R03303, EC 1.13.11.15). Catalysed by 3,4-dihydroxyphenylacetate 2,3-dioxygenase: hpaD (PSPA7_0968).
2. 2-Hydroxy-5-carboxymethylmuconate semialdehyde => 5-Carboxymethyl-2-hydroxymuconate. 2-Hydroxy-5-carboxymethylmuconate semialdehyde + NAD+ + H2O <=> 5-Carboxymethyl-2-hydroxymuconate + NADH + H+ (R04418, EC 1.2.1.60). Catalysed by 5-carboxymethyl-2-hydroxymuconic-semialdehyde dehydrogenase: hpaE (PSPA7_0969).
3. 5-Carboxymethyl-2-hydroxymuconate <=> 5-Carboxy-2-oxohept-3-enedioate (R04379, EC 5.3.3.10). Catalysed by 5-carboxymethyl-2-hydroxymuconate isomerase: hpcD (PSPA7_0967), PSPA7_3330.
4. 5-Carboxy-2-oxohept-3-enedioate => 2-Hydroxyhepta-2,4-dienedioate. 5-Carboxy-2-oxohept-3-enedioate <=> 2-Hydroxyhepta-2,4-dienedioate + CO2 (R04380, EC 4.1.1.68). Catalysed by 5-oxopent-3-ene-1,2,5-tricarboxylate decarboxylase / 2-hydroxyhepta-2,4-diene-1,7-dioate isomerase: PSPA7_0970, PSPA7_0971.
5. 2-Hydroxyhepta-2,4-dienedioate => 2-Oxohept-3-enedioate. 2-Oxohept-3-enedioate <=> 2-Hydroxyhepta-2,4-dienedioate (R04134, EC 5.3.3.-). Catalysed by 5-oxopent-3-ene-1,2,5-tricarboxylate decarboxylase / 2-hydroxyhepta-2,4-diene-1,7-dioate isomerase: PSPA7_0970, PSPA7_0971.

[Reaction sequence 3]
1. Catechol => cis,cis-Muconate. Catechol + Oxygen <=> cis,cis-Muconate (R00817, EC 1.13.11.1). Catalysed by catechol 1,2-dioxygenase: catA (PSPA7_2732).
2. cis,cis-Muconate <=> (S)-5-Oxo-2,5-dihydrofuran-2-acetate (R06989, EC 5.5.1.1). Catalysed by muconate cycloisomerase: catB (PSPA7_2730).
3. (S)-5-Oxo-2,5-dihydrofuran-2-acetate <=> 2-Oxo-2,3-dihydrofuran-5-acetate (R06990, EC 5.3.3.4). Catalysed by muconolactone D-isomerase: catC (PSPA7_2731).
4. 2-Oxo-2,3-dihydrofuran-5-acetate => 3-Oxoadipate. 2-Oxo-2,3-dihydrofuran-5-acetate + H2O <=> 3-Oxoadipate (R02991, EC 3.1.1.24). Catalysed by 3-oxoadipate enol-lactonase: pcaD (PSPA7_0317), PSPA7_1900.

[Further reactions]
* 2-Hydroxymuconate <=> gamma-Oxalocrotonate (R03966, EC 5.3.2.6). Catalysed by 4-oxalocrotonate tautomerase: PSPA7_3224.
* 2-Hydroxy-5-methyl-cis,cis-muconate <=> 2-Oxo-5-methyl-cis-muconate (R05389, EC 5.3.2.6). Catalysed by 4-oxalocrotonate tautomerase: PSPA7_3224.
* 4-Methylbenzyl alcohol => p-Tolualdehyde. 4-Methylbenzyl alcohol + NAD+ <=> p-Tolualdehyde + NADH + H+ (R05282, EC 1.1.1.90). Catalysed by aryl-alcohol dehydrogenase: PSPA7_4414.
* 2-Methylbenzyl alcohol => 2-Methylbenzaldehyde. 2-Methylbenzyl alcohol + NAD+ <=> 2-Methylbenzaldehyde + NADH + H+ (R05348, EC 1.1.1.90). Catalysed by aryl-alcohol dehydrogenase: PSPA7_4414.
* 3-Methylbenzyl alcohol => 3-Methylbenzaldehyde. 3-Methylbenzyl alcohol + NAD+ <=> 3-Methylbenzaldehyde + NADH + H+ (R05347, EC 1.1.1.90). Catalysed by aryl-alcohol dehydrogenase: PSPA7_4414.
* Benzyl alcohol => Benzaldehyde. Benzyl alcohol + NAD+ <=> Benzaldehyde + NADH + H+ (R01763, EC 1.1.1.90). Catalysed by aryl-alcohol dehydrogenase: PSPA7_4414.
* 4-Methylcatechol => 3-Methyl-cis,cis-hexadienedioate. 4-Methylcatechol + Oxygen <=> 3-Methyl-cis,cis-hexadienedioate (R05299, EC 1.13.11.1). Catalysed by catechol 1,2-dioxygenase: catA.
* 3-Methyl-cis,cis-hexadienedioate <=> 3-Methylmuconolactone (R09229, EC 5.5.1.1). Catalysed by muconate cycloisomerase: catB.
* Toluate => cis-1,2-Dihydroxy-4-methylcyclohexa-3,5-diene-1-carboxylate. Toluate + Oxygen + NADPH + H+ <=> cis-1,2-Dihydroxy-4-methylcyclohexa-3,5-diene-1-carboxylate + NADP+ (R05291, EC 1.14.12.-). Catalysed by benzoate/toluate 1,2-dioxygenase subunit alpha: benA; benzoate/toluate 1,2-dioxygenase subunit beta: benB; benzoate/toluate 1,2-dioxygenase reductase component: xylZ.
* cis-1,2-Dihydroxy-4-methylcyclohexa-3,5-diene-1-carboxylate => 4-Methylcatechol. cis-1,2-Dihydroxy-4-methylcyclohexa-3,5-diene-1-carboxylate + NADP+ <=> 4-Methylcatechol + CO2 + NADPH + H+ (R05293, EC 1.3.1.67). Catalysed by dihydroxycyclohexadiene carboxylate dehydrogenase: xylL.
* 3,4-Dihydroxybenzoate => 3-Carboxy-cis,cis-muconate. 3,4-Dihydroxybenzoate + Oxygen <=> 3-Carboxy-cis,cis-muconate (R01631, EC 1.13.11.3). Catalysed by protocatechuate 3,4-dioxygenase, alpha subunit: pcaG (PSPA7_0232); protocatechuate 3,4-dioxygenase, beta subunit: pcaH (PSPA7_0231).
* 3-Carboxy-cis,cis-muconate => 2-Carboxy-2,5-dihydro-5-oxofuran-2-acetate. 2-Carboxy-2,5-dihydro-5-oxofuran-2-acetate <=> 3-Carboxy-cis,cis-muconate (R03307, EC 5.5.1.2). Catalysed by 3-carboxy-cis,cis-muconate cycloisomerase: pcaB (PSPA7_0316).
* 2-Carboxy-2,5-dihydro-5-oxofuran-2-acetate => 2-Oxo-2,3-dihydrofuran-5-acetate. 2-Carboxy-2,5-dihydro-5-oxofuran-2-acetate <=> 2-Oxo-2,3-dihydrofuran-5-acetate + CO2 (R03470, EC 4.1.1.44). Catalysed by 4-carboxymuconolactone decarboxylase: pcaC (PSPA7_0318), PSPA7_5100.
* 4-Hydroxybenzoate => 3,4-Dihydroxybenzoate. 4-Hydroxybenzoate + Oxygen + NADPH + H+ <=> 3,4-Dihydroxybenzoate + NADP+ + H2O (R01298, EC 1.14.13.2). Catalysed by p-hydroxybenzoate 3-monooxygenase: pobA (PSPA7_0332).
* Benzoate => (1R,6S)-1,6-Dihydroxycyclohexa-2,4-diene-1-carboxylate. Benzoate + NADPH + H+ + Oxygen <=> (1R,6S)-1,6-Dihydroxycyclohexa-2,4-diene-1-carboxylate + NADP+ (R05622, EC 1.14.12.10). Catalysed by benzoate/toluate 1,2-dioxygenase subunit alpha: benA; benzoate/toluate 1,2-dioxygenase subunit beta: benB; benzoate/toluate 1,2-dioxygenase reductase component: xylZ.
* Phenol => 4-Hydroxybenzoate. 4-Hydroxybenzoate <=> Phenol + CO2 (R01238, EC 4.1.1.61). Catalysed by flavin prenyltransferase: PSPA7_1090.
* 4-Hydroxyphenylacetate => 3,4-Dihydroxyphenylacetate. 4-Hydroxyphenylacetate + Oxygen + NADH + H+ <=> 3,4-Dihydroxyphenylacetate + NAD+ + H2O (R02698, EC 1.14.14.9). Catalysed by 4-hydroxyphenylacetate 3-monooxygenase: hpaB (PSPA7_1007); flavin reductase (NADH): hpaC (PSPA7_1006).
* 2-Chloromaleylacetate => 2-Maleylacetate. 2-Chloromaleylacetate + NADH <=> 2-Maleylacetate + NAD+ + Cl- (R05355, EC 1.3.1.32). Catalysed by maleylacetate reductase: PSPA7_3908.
* 1-Hydroxymethylnaphthalene => 1-Naphthaldehyde. 1-Hydroxymethylnaphthalene + NAD+ <=> 1-Naphthaldehyde + NADH + H+ (R06917, EC 1.1.1.1). Catalysed by S-(hydroxymethyl)glutathione dehydrogenase / alcohol dehydrogenase: PSPA7_1510; alcohol dehydrogenase, propanol-preferring: adhA (PSPA7_6215).
* (2-Naphthyl)methanol => 2-Naphthaldehyde. (2-Naphthyl)methanol + NAD+ <=> 2-Naphthaldehyde + NADH + H+ (R06927, EC 1.1.1.1). Catalysed by S-(hydroxymethyl)glutathione dehydrogenase / alcohol dehydrogenase: PSPA7_1510; alcohol dehydrogenase, propanol-preferring: adhA.
* 2-Bromomaleylacetate => 2-Maleylacetate. 2-Bromomaleylacetate + NADH + H+ <=> 2-Maleylacetate + NAD+ + Bromide (R07781, EC 1.3.1.32). Catalysed by maleylacetate reductase: PSPA7_3908.
* 2-Fluorobenzoate => 6-Fluorocyclohexadiene-cis,cis-1,2-diol-1-carboxylate. 2-Fluorobenzoate + NADH + H+ + Oxygen <=> 6-Fluorocyclohexadiene-cis,cis-1,2-diol-1-carboxylate + NAD+ (R08101, EC 1.14.12.10). Catalysed by benzoate/toluate 1,2-dioxygenase subunit alpha: benA; benzoate/toluate 1,2-dioxygenase subunit beta: benB; benzoate/toluate 1,2-dioxygenase reductase component: xylZ.
* 3-Fluorobenzoate => 5-Fluorocyclohexadiene-cis,cis-1,2-diol-1-carboxylate. 3-Fluorobenzoate + NADH + H+ + Oxygen <=> 5-Fluorocyclohexadiene-cis,cis-1,2-diol-1-carboxylate + NAD+ (R08109, EC 1.14.12.10). Catalysed by benzoate/toluate 1,2-dioxygenase subunit alpha: benA; benzoate/toluate 1,2-dioxygenase subunit beta: benB; benzoate/toluate 1,2-dioxygenase reductase component: xylZ.
* 5-Fluorocyclohexadiene-cis,cis-1,2-diol-1-carboxylate => 4-Fluorocatechol. 5-Fluorocyclohexadiene-cis,cis-1,2-diol-1-carboxylate + NAD+ <=> 4-Fluorocatechol + NADH + CO2 + H+ (R08112, EC 1.3.1.25). Catalysed by dihydroxycyclohexadiene carboxylate dehydrogenase: xylL.
* 4-Fluorobenzoate => 4-Fluorocyclohexadiene-cis,cis-1,2-diol-1-carboxylate. 4-Fluorobenzoate + NADH + H+ + Oxygen <=> 4-Fluorocyclohexadiene-cis,cis-1,2-diol-1-carboxylate + NAD+ (R08110, EC 1.14.12.10). Catalysed by benzoate/toluate 1,2-dioxygenase subunit alpha: benA; benzoate/toluate 1,2-dioxygenase subunit beta: benB; benzoate/toluate 1,2-dioxygenase reductase component: xylZ.
* 4-Fluorocyclohexadiene-cis,cis-1,2-diol-1-carboxylate => 4-Fluorocatechol. 4-Fluorocyclohexadiene-cis,cis-1,2-diol-1-carboxylate + NAD+ <=> 4-Fluorocatechol + NADH + CO2 + H+ (R08113, EC 1.3.1.25). Catalysed by dihydroxycyclohexadiene carboxylate dehydrogenase: xylL.

This pathway is Degradation of aromatic compounds - Pseudomonas paraeruginosa PA7.
KEGG pathway pap01220
Class: Pathway map

[Modules complete in this genome]
* Homoprotocatechuate degradation, homoprotocatechuate => 2-oxohept-3-enedioate (M00533)
* Benzoate degradation, benzoate => catechol / methylbenzoate => methylcatechol (M00551)
* Catechol ortho-cleavage, catechol => 3-oxoadipate (M00568)
